Pathway: Fructose and mannose metabolism - Peribacillus sp. JNUCC41
KEGG pathway perj00051
Organism: Peribacillus sp. JNUCC41 (Prokaryotes > Bacteria > Bacilli > Peribacillus)
Genes are placed on KEGG's reference pathway by orthology. The organism may not use every step.
Class: Metabolism > Carbohydrate metabolism

Reactions:
D-Fructose 6-phosphate => D-Fructose 1,6-bisphosphate. ATP + D-Fructose 6-phosphate <=> ADP + D-Fructose 1,6-bisphosphate (R00756, EC 2.7.1.11). Catalysed by 6-phosphofructokinase 1: pfkA (JNUCC41_01405).
D-Fructose 1,6-bisphosphate => D-Fructose 6-phosphate. D-Fructose 1,6-bisphosphate + H2O <=> D-Fructose 6-phosphate + Orthophosphate (R00762, EC 3.1.3.11). Catalysed by fructose-1,6-bisphosphatase II: glpX (JNUCC41_08155).
D-Fructose 1,6-bisphosphate <=> D-Glyceraldehyde 3-phosphate. D-Fructose 1,6-bisphosphate <=> Glycerone phosphate + D-Glyceraldehyde 3-phosphate (R01068, EC 4.1.2.13). Catalysed by fructose-bisphosphate aldolase, class II: JNUCC41_08170, JNUCC41_13900.
D-Glyceraldehyde 3-phosphate <=> Glycerone phosphate (R01015, EC 5.3.1.1). Catalysed by triosephosphate isomerase (TIM): JNUCC41_07345.
D-Fructose 1-phosphate <=> Glycerone phosphate + D-Glyceraldehyde (R02568, EC 4.1.2.13). Catalysed by fructose-bisphosphate aldolase, class II: JNUCC41_08170, JNUCC41_13900.
D-Fructose 1-phosphate => D-Fructose 1,6-bisphosphate. ATP + D-Fructose 1-phosphate <=> ADP + D-Fructose 1,6-bisphosphate (R13203, EC 2.7.1.56). Catalysed by 1-phosphofructokinase: pfkB (JNUCC41_23675).
D-Fructose => D-Fructose 1-phosphate. Protein N(pi)-phospho-L-histidine + D-Fructose <=> Protein histidine + D-Fructose 1-phosphate (R03232, EC 2.7.1.202). Catalysed by fructose PTS system EIIBC or EIIC component: JNUCC41_23670.
alpha-D-Glucose <=> D-Fructose (R00878, EC 5.3.1.5). Catalysed by xylose isomerase: xylA (JNUCC41_18045).
D-Allose 6-phosphate <=> D-Allulose 6-phosphate (R09030, EC 5.3.1.6). Catalysed by ribose 5-phosphate isomerase B: rpiB (JNUCC41_08100).
L-Fucono-1,5-lactone => L-Fuconate. L-Fucono-1,5-lactone + H2O <=> L-Fuconate (R10689, EC 3.1.1.120). Catalysed by L-fucono-1,5-lactonase: JNUCC41_03565.
D-Mannitol 1-phosphate <=> D-Fructose 6-phosphate. D-Mannitol 1-phosphate + NAD+ <=> D-Fructose 6-phosphate + NADH + H+ (R00758, EC 1.1.1.17). Catalysed by mannitol-1-phosphate 5-dehydrogenase: JNUCC41_02505.
Mannitol => D-Mannitol 1-phosphate. Protein N(pi)-phospho-L-histidine + Mannitol <=> Protein histidine + D-Mannitol 1-phosphate (R02704, EC 2.7.1.197). Catalysed by mannitol PTS system EIICBA or EIICB component: JNUCC41_02515.

Compounds on the reference map, across all species:
D-Fructose 6-phosphate; D-Fructose; GDP-mannose; Glycerone phosphate; D-Glyceraldehyde 3-phosphate; D-Mannose; (S)-Lactate; L-Sorbose; alpha-D-Glucose; D-Mannose 6-phosphate; GDP-L-fucose; D-Fructose 1,6-bisphosphate; Mannitol; (S)-Lactaldehyde; Mannan; L-Rhamnose; D-Glyceraldehyde; D-Mannose 1-phosphate; D-Mannitol 1-phosphate; beta-D-Fructose 2,6-bisphosphate; D-Sorbitol; L-Rhamnulose; GDP-D-mannuronate; L-Fucose; D-Fructose 1-phosphate; Sorbitol 6-phosphate; L-Fuculose 1-phosphate; L-Rhamnulose 1-phosphate; GDP-4-dehydro-6-deoxy-D-mannose; Fructan; D-Allose; L-Fuconate; L-Fuculose; (Alginate)n; L-Rhamnonate; L-Rhamnofuranose; 1,4-beta-D-Mannan; Sorbose 1-phosphate; D-Allose 6-phosphate; GDP-6-deoxy-D-talose; L-Fucose 1-phosphate; L-Rhamnono-1,4-lactone; GDP-6-deoxy-D-mannose; beta-D-Fructose 2-phosphate; 2-Dehydro-3-deoxy-L-fuconate; 2-Dehydro-3-deoxy-L-rhamnonate; (beta-D-Mannuronate)n; Oligouronide with 4-deoxy-alpha-L-erythro-hex-4-enopyranuronosyl group; ADP-mannose; 2-(alpha-D-Mannosyl)-3-phosphoglycerate; 2-O-(alpha-D-Mannosyl)-D-glycerate; L-Fucono-1,5-lactone; D-Allulose 6-phosphate; 2,4-Diketo-3-deoxy-L-fuconate; beta-L-Fucopyranose

Related pathways:
Glycolysis / Gluconeogenesis; Galactose metabolism; Ascorbate and aldarate metabolism; Amino sugar and nucleotide sugar metabolism; Pyruvate metabolism
